Arginine and proline metabolism in an organism or community that the file does not name
Subsystem of 1334_or_mb1_mdr_rdr_dp_mb2_lib_bz_fix (JorgeAEP/JorgeEspejel_MasterThesis), a genome-scale metabolic model of an organism or community that the file does not name. It holds 35 reactions and 39 genes.
The model file names no subsystems; reactions are grouped by the subsystem or pathway that their identifiers have in BiGG, VMH, KEGG or MetaCyc, so a group may be only a fragment of its pathway.

reaction | equation | compartment | EC | gene rule | PMID
Aminobutyraldehyde dehydrogenase | 4-Aminobutanal + H2O + Nicotinamide adenine dinucleotide => 4-Aminobutanoate + 2 H+ + Nicotinamide adenine dinucleotide - reduced | cytosol | 1.2.1.-, 1.2.1.19, 1.2.1.3 | BIPGIN_02277 or BIPGIN_02722 or BIPGIN_02729 or BIPGIN_03495 or BIPGIN_03919 or BIPGIN_04288 or BIPGIN_04316 | -
4-aminobutyrate transaminase | 4-Aminobutanoate + 2-Oxoglutarate => L-Glutamate + Succinic semialdehyde | cytosol | 2.6.1.19 | BIPGIN_02723 | -
N-acetylglutamate synthase | Acetyl-CoA + L-Glutamate => N-Acetyl-L-glutamate + Coenzyme A + H+ | cytosol | 2.3.1.1 | BIPGIN_01337 | -
Acetylglutamate kinase | N-Acetyl-L-glutamate + ATP => N-Acetyl-L-glutamyl 5-phosphate + ADP | cytosol | 2.7.2.8 | BIPGIN_00017 | -
N-acetyl-g-glutamyl-phosphate reductase | N-Acetyl-L-glutamate 5-semialdehyde + Nicotinamide adenine dinucleotide phosphate + Phosphate <=> N-Acetyl-L-glutamyl 5-phosphate + H+ + Nicotinamide adenine dinucleotide phosphate - reduced | cytosol | 1.2.1.38 | BIPGIN_00019 | -
Acetylornithine transaminase | N2-Acetyl-L-ornithine + 2-Oxoglutarate <=> N-Acetyl-L-glutamate 5-semialdehyde + L-Glutamate | cytosol | 2.6.1.11 | BIPGIN_00016 | -
N-acetylornithine deacetylase | N-Acetyl-L-glutamate 5-semialdehyde + H2O => Acetate + L-Glutamate 5-semialdehyde | cytosol | - | BIPGIN_03716 | -
Glutamate 5-kinase | ATP + L-Glutamate => ADP + L-Glutamate 5-phosphate | cytosol | 2.7.2.11 | BIPGIN_03470 | -
Glutamate-5-semialdehyde dehydrogenase | L-Glutamate 5-phosphate + H+ + Nicotinamide adenine dinucleotide phosphate - reduced => L-Glutamate 5-semialdehyde + Nicotinamide adenine dinucleotide phosphate + Phosphate | cytosol | 1.2.1.41 | BIPGIN_03471 | -
Glutamate 5 semialdehyde dehydrogenase | L-Glutamate 5-phosphate + H+ + Nicotinamide adenine dinucleotide - reduced => L-Glutamate 5-semialdehyde + Nicotinamide adenine dinucleotide + Phosphate | cytosol | 1.2.1.41 | BIPGIN_03471 | -
Succinate-semialdehyde dehydrogenase (NAD) | H2O + Nicotinamide adenine dinucleotide + Succinic semialdehyde => 2 H+ + Nicotinamide adenine dinucleotide - reduced + Succinate | cytosol | 1.2.1.16, 1.2.1.24 | BIPGIN_00304 or BIPGIN_02092 or BIPGIN_03934 or BIPGIN_04088 or BIPGIN_04184 or BIPGIN_04327 | -
Succinate-semialdehyde dehydrogenase (NADP) | H2O + Nicotinamide adenine dinucleotide phosphate + Succinic semialdehyde => 2 H+ + Nicotinamide adenine dinucleotide phosphate - reduced + Succinate | cytosol | 1.2.1.16, 1.2.1.79 | BIPGIN_00304 or BIPGIN_03934 or BIPGIN_04088 or BIPGIN_04184 or BIPGIN_04327 | -
Acetylornithine deacetylase | N2-Acetyl-L-ornithine + H2O => Acetate + Ornithine | cytosol | 3.5.1.14, 3.5.1.16 | BIPGIN_00379 or BIPGIN_01995 or BIPGIN_03716 | -
Ornithine carbamoyltransferase | Carbamoyl phosphate + Ornithine <=> L-Citrulline + H+ + Phosphate | cytosol | 2.1.3.3 | BIPGIN_00015 | -
Argininosuccinate synthase | L-Aspartate + ATP + L-Citrulline => AMP + N(omega)-(L-Arginino)succinate + H+ + Diphosphate | cytosol | 6.3.4.5 | BIPGIN_00013 | -
Argininosuccinate lyase | N(omega)-(L-Arginino)succinate <=> L-Arginine + Fumarate | cytosol | 4.3.2.1 | BIPGIN_00012 | -
Arginine racemase | L-Arginine <=> D-Arginine | cytosol | - | - | -
L Arginine pyruvate transaminase | L-Arginine + Pyruvate <=> 2-Oxoarginine + L-Alanine | cytosol | 2.6.1.84 | BIPGIN_01976 | -
Oxoarginine decarboxylase | 2-Oxoarginine + H+ => CO2 + 4-Guanidinobutanal | cytosol | 4.1.1.75 | BIPGIN_00668 | -
4 Guanidinobutanoate | 4-Guanidinobutanal + H2O + Nicotinamide adenine dinucleotide => 4 Guanidinobutanoate + 2 H+ + Nicotinamide adenine dinucleotide - reduced | cytosol | 1.2.1.54 | - | -
4-Guanidinobutanoate amidinohydrolase | 4 Guanidinobutanoate + H2O => 4-Aminobutanoate + Urea | cytosol | 3.5.3.7 | BIPGIN_00669 | -
Aminopeptidase (pro-gly) | H2O + L-Prolinylglycine => Glycine + L-Proline | cytosol | - | BIPGIN_04538 | -
Proline dehydrogenase | Flavin adenine dinucleotide oxidized + L-Proline => 1-Pyrroline-5-carboxylate + Flavin adenine dinucleotide reduced + H+ | cytosol | 1.5.-.-, 1.5.99.8 | BIPGIN_01857 | -
1-pyrroline-5-carboxylate dehydrogenase | 1-Pyrroline-5-carboxylate + 2 H2O + Nicotinamide adenine dinucleotide => L-Glutamate + H+ + Nicotinamide adenine dinucleotide - reduced | cytosol | 1.2.1.88, 1.5.1.12 | BIPGIN_01857 | -
Pyrroline-5-carboxylate reductase | 1-Pyrroline-5-carboxylate + 2 H+ + Nicotinamide adenine dinucleotide phosphate - reduced => Nicotinamide adenine dinucleotide phosphate + L-Proline | cytosol | 1.5.1.2 | BIPGIN_02449 | -
PROR | L-Proline <=> D-Proline | cytosol | - | - | -
Carbamoyl-phosphate synthase (glutamine-hydrolysing) | 2 ATP + L-Glutamine + H2O + Bicarbonate => 2 ADP + Carbamoyl phosphate + L-Glutamate + 2 H+ + Phosphate | cytosol | 6.3.5.5 | BIPGIN_04117 or (BIPGIN_03607 and BIPGIN_03608) | -
Trans-4-Hydroxy-L-proline:NAD+ 5-oxidoreductase Arginine and proline metabolism EC:1.5.1.2 | Trans 4 Hydroxy L proline + Nicotinamide adenine dinucleotide <=> L 1 Pyrroline 3 hydroxy 5 carboxylate + 2 H+ + Nicotinamide adenine dinucleotide - reduced | cytosol | 1.5.1.12, 1.5.1.2 | BIPGIN_01857 | -
L-1-pyrroline-3-hydroxy-5-carboxylate dehydrogenase | L 1 Pyrroline 3 hydroxy 5 carboxylate + 2 H2O + Nicotinamide adenine dinucleotide => L erythro 4 Hydroxyglutamate + H+ + Nicotinamide adenine dinucleotide - reduced | cytosol | 1.2.1.88, 1.5.1.12 | BIPGIN_01857 | -
L erythro 4 Hydroxyglutamate2 oxoglutarate aminotransferase | 2-Oxoglutarate + L erythro 4 Hydroxyglutamate => 4 Hydroxy 2 oxoglutarate + L-Glutamate | cytosol | 2.6.1.23 | BIPGIN_01976 or BIPGIN_02827 | -
Putrescine acetyltransferase | Acetyl-CoA + Putrescine => N Acetylputrescine + Coenzyme A + H+ | cytosol | 2.3.1.57 | BIPGIN_03812 | -
N acetylputrescine oxygen oxireductase  deaminating | N Acetylputrescine + H2O + O2 => Hydrogen peroxide + N4 Acetylaminobutanal + Ammonium | cytosol | 1.4.3.4 | BIPGIN_01485 | -
N4 AcetylaminobutanalNAD oxidoreductase | H2O + N4 Acetylaminobutanal + Nicotinamide adenine dinucleotide => 4 Acetamidobutanoate + 2 H+ + Nicotinamide adenine dinucleotide - reduced | cytosol | 1.2.1.3 | BIPGIN_02277 or BIPGIN_02729 or BIPGIN_03495 or BIPGIN_03919 | -
Glutathionylspermidine amidase | Glutathionylspermidine + H2O => Reduced glutathione + Spermidine | cytosol | 3.5.1.-, 3.5.1.78 | BIPGIN_02763 | -
Glutathionylspermidine synthetase | ATP + Reduced glutathione + Spermidine => ADP + Glutathionylspermidine + H+ + Phosphate | cytosol | 6.3.1.8, 6.3.1.9 | BIPGIN_02763 | -